Glyoxylate and dicarboxylate metabolism in Proteus mirabilis HI4320
Subsystem of EMBL GEMs Proteus mirabilis HI4320, a genome-scale metabolic model of Proteus mirabilis HI4320. It holds 3 reactions and 3 genes.
The model file names no subsystems; reactions are grouped by the subsystem or pathway that their identifiers have in BiGG, VMH, KEGG or MetaCyc, so a group may be only a fragment of its pathway.

1. Glycolate oxidase, EC 1.1.3.15
   Glycolate + O2 → Glyoxylate + Hydrogen peroxide  (cytosol)
   Genes: ydiJ

2. Glyoxylate oxidase
   Glyoxylate + H2O + NAD+ → 2 H+ + NADH + Oxalate  (cytosol)
   Genes: PMI_RS01965

3. Glycine oxidase, EC 1.4.3.19, 1.4.3.3
   Glycine + H2O + O2 → Glyoxylate + Hydrogen peroxide + Ammonium  (cytosol)
   Genes: PMI_RS10590

Genes: PMI_RS01965, ydiJ, PMI_RS10590